Phosphonate and phosphinate metabolism in an organism or community that the file does not name
Subsystem of modelSbo (franciscozorrilla/Chalmers-iGEM2018), a genome-scale metabolic model of an organism or community that the file does not name. It holds 18 reactions and 4 genes.

- choline phosphate + CTP + H+ -> CDP-choline + diphosphate in the cytoplasm. choline phosphate cytididyltransferase (EC 2.7.7.15), encoded by KQC43699.1 or KQC43872.1. Included by getModelFromHomology
- CTP + H+ + O-phosphoethanolamine -> CDP-ethanolamine + diphosphate in the cytoplasm. phosphoethanolamine cytidyltransferase (EC 2.7.7.14), encoded by KQC43699.1 or KQC43872.1. Included by getModelFromHomology
- diglyceride (1-16:0, 2-16:1) + CDP-ethanolamine -> H+ + CMP + phosphatidylethanolamine (1-16:0, 2-16:1) in the endoplasmic reticulum membrane. ethanolaminephosphotransferase (1-16:0, 2-16:1), ER membrane (EC 2.7.8.1, 2.7.8.2), encoded by KQC41468.1 or KQC43452.1. Included by getModelFromHomology
- diglyceride (1-16:1, 2-16:1) + CDP-ethanolamine -> H+ + CMP + phosphatidylethanolamine (1-16:1, 2-16:1) in the endoplasmic reticulum membrane. ethanolaminephosphotransferase (1-16:1, 2-16:1), ER membrane (EC 2.7.8.1, 2.7.8.2), encoded by KQC41468.1 or KQC43452.1. Included by getModelFromHomology
- diglyceride (1-18:0, 2-16:1) + CDP-ethanolamine -> H+ + CMP + phosphatidylethanolamine (1-18:0, 2-16:1) in the endoplasmic reticulum membrane. ethanolaminephosphotransferase (1-18:0, 2-16:1), ER membrane (EC 2.7.8.1, 2.7.8.2), encoded by KQC41468.1 or KQC43452.1. Included by getModelFromHomology
- diglyceride (1-18:1, 2-16:1) + CDP-ethanolamine -> H+ + CMP + phosphatidylethanolamine (1-18:1, 2-16:1) in the endoplasmic reticulum membrane. ethanolaminephosphotransferase (1-18:1, 2-16:1), ER membrane (EC 2.7.8.1, 2.7.8.2), encoded by KQC41468.1 or KQC43452.1. Included by getModelFromHomology
- diglyceride (1-16:0, 2-18:1) + CDP-ethanolamine -> H+ + CMP + phosphatidylethanolamine (1-16:0, 2-18:1) in the endoplasmic reticulum membrane. ethanolaminephosphotransferase (1-16:0, 2-18:1), ER membrane (EC 2.7.8.1, 2.7.8.2), encoded by KQC41468.1 or KQC43452.1. Included by getModelFromHomology
- diglyceride (1-16:1, 2-18:1) + CDP-ethanolamine -> H+ + CMP + phosphatidylethanolamine (1-16:1, 2-18:1) in the endoplasmic reticulum membrane. ethanolaminephosphotransferase (1-16:1, 2-18:1), ER membrane (EC 2.7.8.1, 2.7.8.2), encoded by KQC41468.1 or KQC43452.1. Included by getModelFromHomology
- diglyceride (1-18:0, 2-18:1) + CDP-ethanolamine -> H+ + CMP + phosphatidylethanolamine (1-18:0, 2-18:1) in the endoplasmic reticulum membrane. ethanolaminephosphotransferase (1-18:0, 2-18:1), ER membrane (EC 2.7.8.1, 2.7.8.2), encoded by KQC41468.1 or KQC43452.1. Included by getModelFromHomology
- diglyceride (1-18:1, 2-18:1) + CDP-ethanolamine -> H+ + CMP + phosphatidylethanolamine (1-18:1, 2-18:1) in the endoplasmic reticulum membrane. ethanolaminephosphotransferase (1-18:1, 2-18:1), ER membrane (EC 2.7.8.1, 2.7.8.2), encoded by KQC41468.1 or KQC43452.1. Included by getModelFromHomology
- diglyceride (1-16:0, 2-16:1) + CDP-choline -> H+ + CMP + phosphatidylcholine (1-16:0, 2-16:1) in the endoplasmic reticulum membrane. cholinephosphotransferase (1-16:0, 2-16:1), ER membrane (EC 2.7.8.1, 2.7.8.2), encoded by KQC41468.1 or KQC43452.1. Included by getModelFromHomology
- diglyceride (1-16:1, 2-16:1) + CDP-choline -> H+ + CMP + phosphatidylcholine (1-16:1, 2-16:1) in the endoplasmic reticulum membrane. cholinephosphotransferase (1-16:1, 2-16:1), ER membrane (EC 2.7.8.1, 2.7.8.2), encoded by KQC41468.1 or KQC43452.1. Included by getModelFromHomology
- diglyceride (1-18:0, 2-16:1) + CDP-choline -> H+ + CMP + phosphatidylcholine (1-18:0, 2-16:1) in the endoplasmic reticulum membrane. cholinephosphotransferase (1-18:0, 2-16:1), ER membrane (EC 2.7.8.1, 2.7.8.2), encoded by KQC41468.1 or KQC43452.1. Included by getModelFromHomology
- diglyceride (1-18:1, 2-16:1) + CDP-choline -> H+ + CMP + phosphatidylcholine (1-18:1, 2-16:1) in the endoplasmic reticulum membrane. cholinephosphotransferase (1-18:1, 2-16:1), ER membrane (EC 2.7.8.1, 2.7.8.2), encoded by KQC41468.1 or KQC43452.1. Included by getModelFromHomology
- diglyceride (1-16:0, 2-18:1) + CDP-choline -> H+ + CMP + phosphatidylcholine (1-16:0, 2-18:1) in the endoplasmic reticulum membrane. cholinephosphotransferase (1-16:0, 2-18:1), ER membrane (EC 2.7.8.1, 2.7.8.2), encoded by KQC41468.1 or KQC43452.1. Included by getModelFromHomology
- diglyceride (1-16:1, 2-18:1) + CDP-choline -> H+ + CMP + phosphatidylcholine (1-16:1, 2-18:1) in the endoplasmic reticulum membrane. cholinephosphotransferase (1-16:1, 2-18:1), ER membrane (EC 2.7.8.1, 2.7.8.2), encoded by KQC41468.1 or KQC43452.1. Included by getModelFromHomology
- diglyceride (1-18:0, 2-18:1) + CDP-choline -> H+ + CMP + phosphatidylcholine (1-18:0, 2-18:1) in the endoplasmic reticulum membrane. cholinephosphotransferase (1-18:0, 2-18:1), ER membrane (EC 2.7.8.1, 2.7.8.2), encoded by KQC41468.1 or KQC43452.1. Included by getModelFromHomology
- diglyceride (1-18:1, 2-18:1) + CDP-choline -> H+ + CMP + phosphatidylcholine (1-18:1, 2-18:1) in the endoplasmic reticulum membrane. cholinephosphotransferase (1-18:1, 2-18:1), ER membrane (EC 2.7.8.1, 2.7.8.2), encoded by KQC41468.1 or KQC43452.1. Included by getModelFromHomology